YL2 (AGStecher/OMM12-Resource): phosphate acquisition
Organism: Bifidobacterium animalis
5 reactions and 1 gene.

- H2O + NADP -> Phosphate + NAD in the cytosol. NADP+ 2'-phosphohydrolase (EC 3.1.3.2), encoded by QQQ90484_1. KEGG R00118; MetaNetX MNXR101798.
- H2O + FMN -> Phosphate + Riboflavin in the cytosol. Riboflavin-5-phosphate phosphohydrolase (acid optimum) (EC 3.1.3.2), encoded by QQQ90484_1. KEGG R00548; MetaNetX MNXR95393.
- H2O + Glycerone-phosphate -> Phosphate + Glycerone in the cytosol. Glycerone phosphate phosphohydrolase (alkaline optimum) (EC 3.1.3.2), encoded by QQQ90484_1. KEGG R01010; MetaNetX MNXR95764.
- H2O + Thiamine phosphate -> Phosphate + Thiamin in the cytosol. thiamin monophosphate phosphohydrolase (EC 3.1.3.2), encoded by QQQ90484_1. KEGG R02135; MetaNetX MNXR104823.
- H2O + 4-Nitrophenyl phosphate -> Phosphate + PNP in the cytosol. 4-Nitrophenyl phosphate phosphohydrolase (EC 3.1.3.2), encoded by QQQ90484_1. KEGG R03024; MetaNetX MNXR107896.